One subsystem of AGORA2 Campylobacter jejuni subsp jejuni 129 258, a genome-scale metabolic model of Campylobacter jejuni subsp jejuni 129 258, version 2.01: 208 reactions.

1. 2-Demethylmenaquinone 8 diffusion extracellular to periplasm
   2-Demethylmenaquinone 8 [extracellular space] <=> 2-Demethylmenaquinone 8 [periplasm]

2. 2-Demethylmenaquinone 8 uptake via ABC transporter, periplasmatic
   2-Demethylmenaquinone 8 [periplasm] + ATP [cytosol] + H2O [cytosol] => 2-Demethylmenaquinone 8 [cytosol] + ADP [cytosol] + H+ [cytosol] + phosphate [cytosol]

3. 7-Aminoclonazepam diffusion extracellular to periplasm
   7-Aminoclonazepam [extracellular space] <=> 7-Aminoclonazepam [periplasm]

4. 7-Aminoclonazepam transport, reversible, hypothetical reaction, periplasmatic
   7-Aminoclonazepam [periplasm] <=> 7-Aminoclonazepam [cytosol]

5. acetaldehyde diffusion extracellular to periplasm
   Acetaldehyde [extracellular space] <=> Acetaldehyde [periplasm]

6. Acetaldehyde Reversible Transport, periplasmatic
   Acetaldehyde [periplasm] <=> Acetaldehyde [cytosol]

7. acetate diffusion extracellular to periplasm
   Acetate [extracellular space] <=> Acetate [periplasm]

8. acetate transporter, periplasmatic
   Acetate [periplasm] <=> Acetate [cytosol]

9. Adenine diffusion extracellular to periplasm
   Adenine [extracellular space] <=> Adenine [periplasm]

10. 2-Oxoglutarate diffusion extracellular to periplasm
   2-Oxoglutarate [extracellular space] <=> 2-Oxoglutarate [periplasm]

11. 2-oxoglutarate reversible transport via symport, periplasmatic
   2-Oxoglutarate [periplasm] + H+ [periplasm] <=> 2-Oxoglutarate [cytosol] + H+ [cytosol]

12. L-alanyl-L-aspartate diffusion extracellular to periplasm
   L-alanyl-L-aspartate [extracellular space] <=> L-alanyl-L-aspartate [periplasm]

13. L-alanyl-L-aspartate transport via ABC system, periplasmatic
   L-alanyl-L-aspartate [periplasm] + ATP [cytosol] + H2O [cytosol] => ADP [cytosol] + L-alanyl-L-aspartate [cytosol] + H+ [cytosol] + phosphate [cytosol]

14. L-alanyl-L-glutamine diffusion extracellular to periplasm
   L-alanyl-L-glutamine [extracellular space] <=> L-alanyl-L-glutamine [periplasm]

15. L-alanyl-L-glutamine transport via ABC system, periplasmatic
   L-alanyl-L-glutamine [periplasm] + ATP [cytosol] + H2O [cytosol] => ADP [cytosol] + L-alanyl-L-glutamine [cytosol] + H+ [cytosol] + phosphate [cytosol]

16. L-alanyl-L-glutamate diffusion extracellular to periplasm
   L-alanyl-L-glutamate [extracellular space] <=> L-alanyl-L-glutamate [periplasm]

17. L-alanyl-L-glutamate transport via ABC system, periplasmatic
   L-alanyl-L-glutamate [periplasm] + ATP [cytosol] + H2O [cytosol] => ADP [cytosol] + L-alanyl-L-glutamate [cytosol] + H+ [cytosol] + phosphate [cytosol]

18. L-alanylglycine diffusion extracellular to periplasm
   L-alanylglycine [extracellular space] <=> L-alanylglycine [periplasm]

19. L-alanylglycine transport via ABC system, periplasmatic
   L-alanylglycine [periplasm] + ATP [cytosol] + H2O [cytosol] => ADP [cytosol] + L-alanylglycine [cytosol] + H+ [cytosol] + phosphate [cytosol]

20. L-alanyl-L-histidine diffusion extracellular to periplasm
   L-alanyl-L-histidine [extracellular space] <=> L-alanyl-L-histidine [periplasm]

21. L-alanyl-L-histidine transport via ABC system, periplasmatic
   L-alanyl-L-histidine [periplasm] + ATP [cytosol] + H2O [cytosol] => ADP [cytosol] + L-alanyl-L-histidine [cytosol] + H+ [cytosol] + phosphate [cytosol]

22. L-alanyl-L-leucine diffusion extracellular to periplasm
   L-alanyl-L-leucine [extracellular space] <=> L-alanyl-L-leucine [periplasm]

23. L-alanyl-L-leucine transport via ABC system, periplasmatic
   L-alanyl-L-leucine [periplasm] + ATP [cytosol] + H2O [cytosol] => ADP [cytosol] + L-alanyl-L-leucine [cytosol] + H+ [cytosol] + phosphate [cytosol]

24. L-alanyl-L-threonine diffusion extracellular to periplasm
   L-alanyl-L-threonine [extracellular space] <=> L-alanyl-L-threonine [periplasm]

25. L-alanyl-L-threonine transport via ABC system, periplasmatic
   L-alanyl-L-threonine [periplasm] + ATP [cytosol] + H2O [cytosol] => ADP [cytosol] + L-alanyl-L-threonine [cytosol] + H+ [cytosol] + phosphate [cytosol]

26. 7-Amino Nitrozepam diffusion extracellular to periplasm
   7-Amino Nitrozepam [extracellular space] <=> 7-Amino Nitrozepam [periplasm]

27. 7-Amino Nitrozepam transport, reversible, hypothetical reaction, periplasmatic
   7-Amino Nitrozepam [periplasm] <=> 7-Amino Nitrozepam [cytosol]

28. L-asparagine diffusion extracellular to periplasm
   L-asparagine [extracellular space] <=> L-asparagine [periplasm]

29. L-asparagine reversible transport via proton symport, periplasmatic
   L-asparagine [periplasm] + H+ [periplasm] <=> L-asparagine [cytosol] + H+ [cytosol]

30. arsenite diffusion extracellular to periplasm
   arsenite [extracellular space] <=> arsenite [periplasm]

31. arsenite transport via diffusion, periplasmatic
   arsenite [periplasm] <=> arsenite [cytosol]

32. arsenate diffusion extracellular to periplasm
   arsenate [extracellular space] <=> arsenate [periplasm]

33. Arsenate transport via permease, periplasmatic
   arsenate [periplasm] <=> arsenate [cytosol]

34. L-aspartate diffusion extracellular to periplasm
   L-aspartate [extracellular space] <=> L-aspartate [periplasm]

35. L-asparate transport via proton symport (3 H), periplasmatic
   L-aspartate [periplasm] + 3 H+ [periplasm] => L-aspartate [cytosol] + 3 H+ [cytosol]

36. L-aspartate transport in via proton symport, periplasmatic
   L-aspartate [periplasm] + H+ [periplasm] => L-aspartate [cytosol] + H+ [cytosol]

37. Benzamide transport via proton symport, periplasm
   Benzamide [periplasm] + H+ [periplasm] <=> Benzamide [cytosol] + H+ [cytosol]

38. beta-glucuronidase reaction product export Benzoate, periplasmatic
   benzoate [cytosol] => benzoate [periplasm]

39. benzoate diffusion extracellular to periplasm
   benzoate [extracellular space] <=> benzoate [periplasm]

40. chenodeoxycholate diffusion extracellular to periplasm
   chenodeoxycholate [extracellular space] <=> chenodeoxycholate [periplasm]

41. calcium(2+) diffusion extracellular to periplasm, EC 3.6.3.8
   calcium(2+) [extracellular space] <=> calcium(2+) [periplasm]

42. Calcium transport via proton antiport, irreversible, periplasmatic
   calcium(2+) [periplasm] + H+ [cytosol] => calcium(2+) [cytosol] + H+ [periplasm]

43. cadmium transport out via ABC system, periplasmatic
   ATP [cytosol] + Cadmium [cytosol] + H2O [cytosol] => ADP [cytosol] + Cadmium [periplasm] + H+ [cytosol] + phosphate [cytosol]

44. cadmium transport out via antiport, reversible, periplasmatic
   Cadmium [cytosol] + H+ [periplasm] + potassium [periplasm] <=> Cadmium [periplasm] + H+ [cytosol] + potassium [cytosol]

45. Cadmium diffusion extracellular to periplasm
   Cadmium [extracellular space] <=> Cadmium [periplasm]

46. potassium transport via uniport reversible (facilitated diffusion), periplasmatic
   potassium [periplasm] <=> potassium [cytosol]

47. potassium proton antiporter irreversible, periplasmatic
   H+ [periplasm] + potassium [cytosol] => H+ [cytosol] + potassium [periplasm]

48. potassium diffusion extracellular to periplasm
   potassium [extracellular space] <=> potassium [periplasm]

49. ZN2t4, periplasmatic
   H+ [periplasm] + potassium [periplasm] + Zinc [cytosol] <=> H+ [cytosol] + potassium [cytosol] + Zinc [periplasm]

50. Zinc diffusion extracellular to periplasm
   Zinc [extracellular space] <=> Zinc [periplasm]

51. zinc transport via ABC system, periplasmatic, EC 3.6.3.5
   ATP [cytosol] + H2O [cytosol] + Zinc [periplasm] => ADP [cytosol] + H+ [cytosol] + phosphate [cytosol] + Zinc [cytosol]

52. L-cysteinylglycine diffusion extracellular to periplasm
   L-cysteinylglycine [extracellular space] <=> L-cysteinylglycine [periplasm]

53. L-cysteinylglycine transport via ABC system, periplasmatic
   ATP [cytosol] + L-cysteinylglycine [periplasm] + H2O [cytosol] => ADP [cytosol] + L-cysteinylglycine [cytosol] + H+ [cytosol] + phosphate [cytosol]

54. Chloramphenicol diffusion extracellular to periplasm
   Chloramphenicol [extracellular space] <=> Chloramphenicol [periplasm]

55. Chloramphenicol transport, reversible, hypothetical reaction, periplasmatic
   Chloramphenicol [periplasm] <=> Chloramphenicol [cytosol]

56. Cholate diffusion extracellular to periplasm
   Cholate [extracellular space] <=> Cholate [periplasm]

57. Citrate diffusion extracellular to periplasm
   Citrate [extracellular space] <=> Citrate [periplasm]

58. citrate transport in via proton symport, periplasmatic
   Citrate [periplasm] + H+ [periplasm] => Citrate [cytosol] + H+ [cytosol]

59. Chloride diffusion extracellular to periplasm
   Chloride [extracellular space] <=> Chloride [periplasm]

60. Major Facilitator(MFS) TCDB:2.A.1.14.6, periplasmatic
   Chloride [periplasm] <=> Chloride [cytosol]

61. carbon dioxide diffusion extracellular to periplasm
   CO2 [extracellular space] <=> CO2 [periplasm]

62. CO2 Transporter via Diffusion, periplasmatic
   CO2 [periplasm] <=> CO2 [cytosol]

63. Co2+ diffusion extracellular to periplasm
   Co2+ [extracellular space] <=> Co2+ [periplasm]

64. cobalt transport in/out via permease (no H+), periplasmatic
   Co2+ [cytosol] <=> Co2+ [periplasm]

65. Cu2+ diffusion extracellular to periplasm
   Cu2+ [extracellular space] <=> Cu2+ [periplasm]

66. Copper transport via ABC system, periplasmatic
   ATP [cytosol] + Cu2+ [periplasm] + H2O [cytosol] => ADP [cytosol] + Cu2+ [cytosol] + H+ [cytosol] + phosphate [cytosol]

67. Copper export via ATPase, periplasmatic
   ATP [cytosol] + Cu2+ [cytosol] + H2O [cytosol] => ADP [cytosol] + Cu2+ [periplasm] + H+ [cytosol] + phosphate [cytosol]

68. L-cysteine diffusion extracellular to periplasm
   L-cysteine [extracellular space] <=> L-cysteine [periplasm]

69. L-cysteine reversible transport via proton symport, periplasmatic
   L-cysteine [periplasm] + H+ [periplasm] <=> L-cysteine [cytosol] + H+ [cytosol]

70. Clonazepam diffusion extracellular to periplasm
   Clonazepam [extracellular space] <=> Clonazepam [periplasm]

71. Clonazepam transport, reversible, hypothetical reaction, periplasmatic
   Clonazepam [periplasm] <=> Clonazepam [cytosol]

72. deoxycholic acid diffusion extracellular to periplasm
   deoxycholic acid [extracellular space] <=> deoxycholic acid [periplasm]

73. glycochenodeoxycholate diffusion extracellular to periplasm
   glycochenodeoxycholate [extracellular space] <=> glycochenodeoxycholate [periplasm]

74. Dimethyl sulfoxide diffusion extracellular to periplasm
   Dimethyl sulfoxide [extracellular space] <=> Dimethyl sulfoxide [periplasm]

75. Dimethyl sulfide diffusion extracellular to periplasm
   Dimethyl sulfide [extracellular space] <=> Dimethyl sulfide [periplasm]

76. ethanol diffusion extracellular to periplasm
   Ethanol [extracellular space] <=> Ethanol [periplasm]

77. ethanol reversible transport via proton symport, periplasmatic
   Ethanol [periplasm] + H+ [periplasm] <=> Ethanol [cytosol] + H+ [cytosol]

78. Fe2+ diffusion extracellular to periplasm
   Fe2+ [extracellular space] <=> Fe2+ [periplasm]

79. iron (II) transport via ABC system, periplasmatic
   ATP [cytosol] + Fe2+ [periplasm] + H2O [cytosol] => ADP [cytosol] + Fe2+ [cytosol] + H+ [cytosol] + phosphate [cytosol]

80. Fe3+ diffusion extracellular to periplasm
   Fe3+ [extracellular space] <=> Fe3+ [periplasm]

81. iron (III) transport via ABC system, periplasmatic, EC 3.6.3.30
   ATP [cytosol] + Fe3+ [periplasm] + H2O [cytosol] => ADP [cytosol] + Fe3+ [cytosol] + H+ [cytosol] + phosphate [cytosol]

82. Ferrichrome diffusion extracellular to periplasm
   Ferrichrome [extracellular space] <=> Ferrichrome [periplasm]

83. Ferrichrome transport via ABC module, periplasmatic, EC 3.6.3.34
   ATP [cytosol] + Ferrichrome [periplasm] + H2O [cytosol] => ADP [cytosol] + Ferrichrome [cytosol] + H+ [cytosol] + phosphate [cytosol]

84. Fumarate diffusion extracellular to periplasm
   Fumarate [extracellular space] <=> Fumarate [periplasm]

85. fumarate reversible transport via symport, periplasmatic
   Fumarate [periplasm] + H+ [periplasm] <=> Fumarate [cytosol] + H+ [cytosol]

86. glycolaldehyde diffusion extracellular to periplasm
   glycolaldehyde [extracellular space] <=> glycolaldehyde [periplasm]

87. Glycoaldehydye reversible transport, periplasmatic
   glycolaldehyde [periplasm] <=> glycolaldehyde [cytosol]

88. Glycocholate diffusion extracellular to periplasm
   glycocholate [extracellular space] <=> glycocholate [periplasm]

89. L-glutamate diffusion extracellular to periplasm
   L-glutamate [extracellular space] <=> L-glutamate [periplasm]

90. Na+/glutamate symport (reversible), periplasmatic
   L-glutamate [periplasm] + Sodium [periplasm] <=> L-glutamate [cytosol] + Sodium [cytosol]

91. Glycyl-L-asparagine diffusion extracellular to periplasm
   Glycyl-L-asparagine [extracellular space] <=> Glycyl-L-asparagine [periplasm]

92. Glycyl-L-asparagine transport via ABC system, periplasmatic
   ATP [cytosol] + Glycyl-L-asparagine [periplasm] + H2O [cytosol] => ADP [cytosol] + Glycyl-L-asparagine [cytosol] + H+ [cytosol] + phosphate [cytosol]

93. Glycyl-L-aspartate diffusion extracellular to periplasm
   Glycyl-L-aspartate [extracellular space] <=> Glycyl-L-aspartate [periplasm]

94. Glycyl-L-aspartate transport via ABC system, periplasmatic
   ATP [cytosol] + Glycyl-L-aspartate [periplasm] + H2O [cytosol] => ADP [cytosol] + Glycyl-L-aspartate [cytosol] + H+ [cytosol] + phosphate [cytosol]

95. Gly-Cys diffusion extracellular to periplasm
   Gly-Cys [extracellular space] <=> Gly-Cys [periplasm]

96. Gly-Cys ABC transporter, periplasmatic
   ATP [cytosol] + Gly-Cys [periplasm] + H2O [cytosol] => ADP [cytosol] + Gly-Cys [cytosol] + H+ [cytosol] + phosphate [cytosol]

97. Glycerol diffusion extracellular to periplasm
   Glycerol [extracellular space] <=> Glycerol [periplasm]

98. Glycerol Transport via Channel, periplasmatic
   Glycerol [cytosol] <=> Glycerol [periplasm]

99. Glycyl-L-glutamine diffusion extracellular to periplasm
   Glycyl-L-glutamine [extracellular space] <=> Glycyl-L-glutamine [periplasm]

100. Glycyl-L-glutamine transport via ABC system, periplasmatic
   ATP [cytosol] + Glycyl-L-glutamine [periplasm] + H2O [cytosol] => ADP [cytosol] + Glycyl-L-glutamine [cytosol] + H+ [cytosol] + phosphate [cytosol]

101. Glycyl-L-glutamate diffusion extracellular to periplasm
   Glycyl-L-glutamate [extracellular space] <=> Glycyl-L-glutamate [periplasm]

102. Glycyl-L-glutamate transport via ABC system, periplasmatic
   ATP [cytosol] + Glycyl-L-glutamate [periplasm] + H2O [cytosol] => ADP [cytosol] + Glycyl-L-glutamate [cytosol] + H+ [cytosol] + phosphate [cytosol]

103. Glycylleucine diffusion extracellular to periplasm
   Glycylleucine [extracellular space] <=> Glycylleucine [periplasm]

104. Transport of Glycylleucine by the Apical Pept1 Amino Acid Transporters, periplasmatic
   Glycylleucine [periplasm] + H+ [periplasm] => Glycylleucine [cytosol] + H+ [cytosol]

105. Glycyl-L-methionine diffusion extracellular to periplasm
   Glycyl-L-methionine [extracellular space] <=> Glycyl-L-methionine [periplasm]

106. Glycyl-L-methionine transport via ABC system, periplasmatic
   ATP [cytosol] + Glycyl-L-methionine [periplasm] + H2O [cytosol] => ADP [cytosol] + Glycyl-L-methionine [cytosol] + H+ [cytosol] + phosphate [cytosol]

107. Glycylphenylalanine diffusion extracellular to periplasm
   Glycylphenylalanine [extracellular space] <=> Glycylphenylalanine [periplasm]

108. Glycyl-L-phenylalanine transport via ABC system, periplasmatic
   ATP [cytosol] + Glycylphenylalanine [periplasm] + H2O [cytosol] => ADP [cytosol] + Glycylphenylalanine [cytosol] + H+ [cytosol] + phosphate [cytosol]

109. Glycylproline diffusion extracellular to periplasm
   Glycylproline [extracellular space] <=> Glycylproline [periplasm]

110. Glycyl-L-proline transport via ABC system, periplasmatic
   ATP [cytosol] + Glycylproline [periplasm] + H2O [cytosol] => ADP [cytosol] + Glycylproline [cytosol] + H+ [cytosol] + phosphate [cytosol]

111. Glycyl-L-tyrosine diffusion extracellular to periplasm
   Glycyl-L-tyrosine [extracellular space] <=> Glycyl-L-tyrosine [periplasm]

112. Glycyl-L-tyrosine transport via ABC system, periplasmatic
   ATP [cytosol] + Glycyl-L-tyrosine [periplasm] + H2O [cytosol] => ADP [cytosol] + Glycyl-L-tyrosine [cytosol] + H+ [cytosol] + phosphate [cytosol]

113. Glycine diffusion extracellular to periplasm
   Glycine [extracellular space] <=> Glycine [periplasm]

114. Water diffusion extracellular to periplasm
   H2O [extracellular space] <=> H2O [periplasm]

115. H2O Transport via Diffusion, periplasmatic
   H2O [periplasm] <=> H2O [cytosol]

116. Mercury (Hg+2) ABC transporter, periplasmatic
   ATP [cytosol] + H2O [cytosol] + Hg2+ [cytosol] => ADP [cytosol] + H+ [cytosol] + Hg2+ [periplasm] + phosphate [cytosol]

117. Hg2+ diffusion extracellular to periplasm
   Hg2+ [extracellular space] <=> Hg2+ [periplasm]

118. proton diffusion extracellular to periplasm
   H+ [extracellular space] <=> H+ [periplasm]

119. L-isoleucine diffusion extracellular to periplasm
   L-isoleucine [extracellular space] <=> L-isoleucine [periplasm]

120. L-isoleucine transport via ABC system, periplasmatic
   ATP [cytosol] + H2O [cytosol] + L-isoleucine [periplasm] => ADP [cytosol] + H+ [cytosol] + L-isoleucine [cytosol] + phosphate [cytosol]

121. D-lactate diffusion extracellular to periplasm
   D-lactate [extracellular space] <=> D-lactate [periplasm]

122. D-Lactate Transport via Proton Symport, periplasmatic
   H+ [periplasm] + D-lactate [periplasm] <=> H+ [cytosol] + D-lactate [cytosol]

123. L-lactate diffusion extracellular to periplasm
   L-lactate [extracellular space] <=> L-lactate [periplasm]

124. L-Lactate Reversible Transport via Proton Symport, periplasmatic
   H+ [periplasm] + L-lactate [periplasm] <=> H+ [cytosol] + L-lactate [cytosol]

125. L-leucine diffusion extracellular to periplasm
   L-leucine [extracellular space] <=> L-leucine [periplasm]

126. L-leucine transport via ABC system, periplasmatic
   ATP [cytosol] + H2O [cytosol] + L-leucine [periplasm] => ADP [cytosol] + H+ [cytosol] + L-leucine [cytosol] + phosphate [cytosol]

127. L-lysine diffusion extracellular to periplasm
   L-lysine [extracellular space] <=> L-lysine [periplasm]

128. L-lysine transport out via proton antiport reversible, periplasmatic
   H+ [periplasm] + L-lysine [cytosol] <=> H+ [cytosol] + L-lysine [periplasm]

129. Glycodeoxycholic Acid diffusion extracellular to periplasm
   Glycodeoxycholic Acid [extracellular space] <=> Glycodeoxycholic Acid [periplasm]

130. (S)-malate(2-) diffusion extracellular to periplasm
   L-malate [extracellular space] <=> L-malate [periplasm]

131. na1[c]/malate symporter, periplasmatic
   L-malate [periplasm] + Sodium [periplasm] <=> L-malate [cytosol] + Sodium [cytosol]

132. L-malate reversible transport via proton symport, periplasmatic
   H+ [periplasm] + L-malate [periplasm] <=> H+ [cytosol] + L-malate [cytosol]

133. methanol diffusion extracellular to periplasm
   methanol [extracellular space] <=> methanol [periplasm]

134. Methanol Diffusion, periplasmatic
   methanol [periplasm] <=> methanol [cytosol]

135. L-methionyl-L-alanine diffusion extracellular to periplasm
   L-methionyl-L-alanine [extracellular space] <=> L-methionyl-L-alanine [periplasm]

136. L-methionyl-L-alanine transport via ABC system, periplasmatic
   ATP [cytosol] + H2O [cytosol] + L-methionyl-L-alanine [periplasm] => ADP [cytosol] + H+ [cytosol] + L-methionyl-L-alanine [cytosol] + phosphate [cytosol]

137. L-methionine-R-sulfoxide diffusion extracellular to periplasm
   L-methionine-R-sulfoxide [extracellular space] <=> L-methionine-R-sulfoxide [periplasm]

138. L-methionine R-oxide transport via ABC system, periplasmatic
   ATP [cytosol] + H2O [cytosol] + L-methionine-R-sulfoxide [periplasm] => ADP [cytosol] + H+ [cytosol] + L-methionine-R-sulfoxide [cytosol] + phosphate [cytosol]

139. L-Methionine Sulfoxide diffusion extracellular to periplasm
   L-Methionine Sulfoxide [extracellular space] <=> L-Methionine Sulfoxide [periplasm]

140. L-methionine S-oxide transport via ABC system, periplasmatic
   ATP [cytosol] + H2O [cytosol] + L-Methionine Sulfoxide [periplasm] => ADP [cytosol] + H+ [cytosol] + L-Methionine Sulfoxide [cytosol] + phosphate [cytosol]

141. D-Methionine diffusion extracellular to periplasm
   D-Methionine [extracellular space] <=> D-Methionine [periplasm]

142. D-methionine transport via ABC system, periplasmatic
   ATP [cytosol] + H2O [cytosol] + D-Methionine [periplasm] => ADP [cytosol] + H+ [cytosol] + D-Methionine [cytosol] + phosphate [cytosol]

143. L-methionine diffusion extracellular to periplasm
   L-methionine [extracellular space] <=> L-methionine [periplasm]

144. L-methionine transport via ABC system, periplasmatic
   ATP [cytosol] + H2O [cytosol] + L-methionine [periplasm] => ADP [cytosol] + H+ [cytosol] + L-methionine [cytosol] + phosphate [cytosol]

145. magnesium diffusion extracellular to periplasm
   magnesium [extracellular space] <=> magnesium [periplasm]

146. magnesium transport via ABC system, periplasmatic
   ATP [cytosol] + H2O [cytosol] + magnesium [periplasm] => ADP [cytosol] + H+ [cytosol] + magnesium [cytosol] + phosphate [cytosol]

147. magnesium transport in/out via permease (no H+), periplasmatic
   magnesium [cytosol] <=> magnesium [periplasm]

148. Menaquinone Secretion/ Uptake (Menaquinone 8), periplasmatic
   Menaquinone 8 [cytosol] <=> Menaquinone 8 [periplasm]

149. Menaquinone 8 diffusion extracellular to periplasm
   Menaquinone 8 [extracellular space] <=> Menaquinone 8 [periplasm]

150. Mn2+ diffusion extracellular to periplasm
   Mn2+ [extracellular space] <=> Mn2+ [periplasm]

151. manganese transport in via proton symport, periplasmatic
   H+ [periplasm] + Mn2+ [periplasm] => H+ [cytosol] + Mn2+ [cytosol]

152. Sodium diffusion extracellular to periplasm
   Sodium [extracellular space] <=> Sodium [periplasm]

153. Nicotinate diffusion extracellular to periplasm
   Nicotinate [extracellular space] <=> Nicotinate [periplasm]

154. sodium transport out via proton antiport, periplasmatic
   H+ [periplasm] + Sodium [cytosol] => H+ [cytosol] + Sodium [periplasm]

155. Nicotinamide transport by proton symport reversible, periplasmatic
   H+ [cytosol] + Nicotinamide [cytosol] <=> H+ [periplasm] + Nicotinamide [periplasm]

156. Nicotinamide diffusion extracellular to periplasm
   Nicotinamide [extracellular space] <=> Nicotinamide [periplasm]

157. Nitrosochloramphenicol diffusion extracellular to periplasm
   Nitrosochloramphenicol [extracellular space] <=> Nitrosochloramphenicol [periplasm]

158. Nitrosochloramphenicol transport, reversible, hypothetical reaction, periplasmatic
   Nitrosochloramphenicol [periplasm] <=> Nitrosochloramphenicol [cytosol]

159. Transport of Ammonium ion, periplasmatic
   Ammonium [periplasm] <=> Ammonium [cytosol]

160. Ammonium diffusion extracellular to periplasm
   Ammonium [extracellular space] <=> Ammonium [periplasm]

161. NMN diffusion extracellular to periplasm
   NMN [extracellular space] <=> NMN [periplasm]

162. Nitrite diffusion extracellular to periplasm
   Nitrite [extracellular space] <=> Nitrite [periplasm]

163. Nitrate diffusion extracellular to periplasm
   Nitrate [extracellular space] <=> Nitrate [periplasm]

164. Nitrazepam, Benzalin, Neozepam diffusion extracellular to periplasm
   Nitrazepam, Benzalin, Neozepam [extracellular space] <=> Nitrazepam, Benzalin, Neozepam [periplasm]

165. Nitrazepam transport, reversible, hypothetical reaction, periplasmatic
   Nitrazepam, Benzalin, Neozepam [periplasm] <=> Nitrazepam, Benzalin, Neozepam [cytosol]

166. O2 transport in via diffusion, periplasmatic
   O2 [periplasm] => O2 [cytosol]

167. O2 diffusion extracellular to periplasm
   O2 [extracellular space] <=> O2 [periplasm]

168. Lead diffusion extracellular to periplasm
   Lead [extracellular space] <=> Lead [periplasm]

169. Lead (Pb+2) ABC transporter, periplasmatic
   ATP [cytosol] + H2O [cytosol] + Lead [cytosol] => ADP [cytosol] + H+ [cytosol] + Lead [periplasm] + phosphate [cytosol]

170. p-Cresol diffusion extracellular to periplasm
   p-Cresol [extracellular space] <=> p-Cresol [periplasm]

171. p-cresol transport via proton symport, periplasmatic
   H+ [periplasm] + p-Cresol [periplasm] <=> H+ [cytosol] + p-Cresol [cytosol]

172. Protoheme diffusion extracellular to periplasm
   Protoheme [extracellular space] <=> Protoheme [periplasm]

173. Heme transport via ABC system, periplasmatic
   ATP [cytosol] + H2O [cytosol] + Protoheme [periplasm] => ADP [cytosol] + H+ [cytosol] + Protoheme [cytosol] + phosphate [cytosol]

174. Pimelate diffusion extracellular to periplasm
   Pimelate [extracellular space] <=> Pimelate [periplasm]

175. pimelate transport via diffusion, reversible, periplasmatic
   Pimelate [periplasm] <=> Pimelate [cytosol]

176. phosphate transport via ABC system, periplasmatic
   ATP [cytosol] + H2O [cytosol] + phosphate [periplasm] => ADP [cytosol] + H+ [cytosol] + 2 phosphate [cytosol]

177. PIt6b irreversible, periplasmatic
   H+ [periplasm] + phosphate [periplasm] => H+ [cytosol] + phosphate [cytosol]

178. PIt7ir, periplasmatic
   3 Sodium [periplasm] + phosphate [periplasm] => 3 Sodium [cytosol] + phosphate [cytosol]

179. hydrogenphosphate diffusion extracellular to periplasm
   phosphate [extracellular space] <=> phosphate [periplasm]

180. (R)-Pantothenate diffusion extracellular to periplasm
   (R)-Pantothenate [extracellular space] <=> (R)-Pantothenate [periplasm]

181. Pantothenate sodium symporter, periplasmatic
   Sodium [periplasm] + (R)-Pantothenate [periplasm] => Sodium [cytosol] + (R)-Pantothenate [cytosol]

182. Diphosphate export via proton symport, periplasmatic
   H+ [cytosol] + Diphosphate [cytosol] => H+ [periplasm] + Diphosphate [periplasm]

183. Diphosphate diffusion extracellular to periplasm
   Diphosphate [extracellular space] <=> Diphosphate [periplasm]

184. L-proline diffusion extracellular to periplasm
   L-proline [extracellular space] <=> L-proline [periplasm]

185. L-Proline Reversible Transport via Proton Symport, periplasmatic
   H+ [periplasm] + L-proline [periplasm] <=> H+ [cytosol] + L-proline [cytosol]

186. Na+/Proline-L Symporter, periplasmatic
   Sodium [periplasm] + L-proline [periplasm] => Sodium [cytosol] + L-proline [cytosol]

187. pyruvate diffusion extracellular to periplasm
   Pyruvate [extracellular space] <=> Pyruvate [periplasm]

188. Transport of Pyruvate Reversible via Proton Symport, periplasmatic
   H+ [periplasm] + Pyruvate [periplasm] <=> H+ [cytosol] + Pyruvate [cytosol]

189. Riboflavin diffusion extracellular to periplasm
   Riboflavin [extracellular space] <=> Riboflavin [periplasm]

190. riboflavin transport in via proton symport reversible, periplasmatic
   H+ [periplasm] + Riboflavin [periplasm] <=> H+ [cytosol] + Riboflavin [cytosol]

191. L-serine diffusion extracellular to periplasm
   L-serine [extracellular space] <=> L-serine [periplasm]

192. Major Facilitator (Mfs) Tcdb:2.A.18.8.1, periplasmatic
   H+ [periplasm] + L-serine [periplasm] => H+ [cytosol] + L-serine [cytosol]

193. Major Facilitator (Mfs) Tcdb:2.A.1.44.1, periplasmatic
   L-serine [periplasm] <=> L-serine [cytosol]

194. sulfate diffusion extracellular to periplasm
   sulfate [extracellular space] <=> sulfate [periplasm]

195. sulfate transport in via proton symport, periplasmatic
   H+ [periplasm] + sulfate [periplasm] <=> H+ [cytosol] + sulfate [cytosol]

196. Spermidine diffusion extracellular to periplasm
   Spermidine [extracellular space] <=> Spermidine [periplasm]

197. spermidine transport via ABC system, periplasmatic, EC 3.6.3.31
   ATP [cytosol] + H2O [cytosol] + Spermidine [periplasm] => ADP [cytosol] + H+ [cytosol] + phosphate [cytosol] + Spermidine [cytosol]

198. Succinate diffusion extracellular to periplasm
   Succinate [extracellular space] <=> Succinate [periplasm]

199. Succintate transport via proton symport (3 H), periplasmatic
   3 H+ [periplasm] + Succinate [periplasm] => 3 H+ [cytosol] + Succinate [cytosol]

200. succinate transport via proton symport, periplasmatic
   H+ [periplasm] + Succinate [periplasm] <=> H+ [cytosol] + Succinate [cytosol]

201. Taurine diffusion extracellular to periplasm
   Taurine [extracellular space] <=> Taurine [periplasm]

202. Taurocholate diffusion extracellular to periplasm
   taurocholate [extracellular space] <=> taurocholate [periplasm]

203. taurochenodeoxycholate diffusion extracellular to periplasm
   taurochenodeoxycholate [extracellular space] <=> taurochenodeoxycholate [periplasm]

204. Taurodeoxycholic acid diffusion extracellular to periplasm
   Taurodeoxycholic acid [extracellular space] <=> Taurodeoxycholic acid [periplasm]

205. Thiamin diffusion extracellular to periplasm
   Thiamin [extracellular space] <=> Thiamin [periplasm]

206. thiamine transport via ABC system, periplasmatic
   ATP [cytosol] + H2O [cytosol] + Thiamin [periplasm] => ADP [cytosol] + H+ [cytosol] + phosphate [cytosol] + Thiamin [cytosol]

207. L-valine diffusion extracellular to periplasm
   L-valine [extracellular space] <=> L-valine [periplasm]

208. L-valine transport via ABC system, periplasmatic
   ATP [cytosol] + H2O [cytosol] + L-valine [periplasm] => ADP [cytosol] + H+ [cytosol] + phosphate [cytosol] + L-valine [cytosol]

Subsystem: Transport, periplasmatic